One subsystem of Phenylobacterium-zucineum (paromita98/RECONSTRUCTION-OF-GENOME-SCALE-METABOLIC-MODEL), a genome-scale metabolic model of Phenylobacterium zucineum: 7 reactions and 2 genes.

1. L-Aspartate:2-oxoglutarate aminotransferase, EC 2.6.1.1
   2-Oxoglutarate + L-Aspartate <-> L-Glutamate + Oxaloacetate  (cytosol)
   Genes: NC_011144_1_2597668_2598834
   KEGG R00355; MetaNetX MNXR96079

2. L-Phenylalanine:2-oxoglutarate aminotransferase, EC 2.6.1.1, 2.6.1.57, 2.6.1.27
   2-Oxoglutarate + L-Phenylalanine <-> L-Glutamate + Phenylpyruvate  (cytosol)
   Genes: NC_011144_1_1853966_1852809 or NC_011144_1_2597668_2598834
   MetaNetX MNXR102631

3. L-Tyrosine:2-oxoglutarate aminotransferase, EC 2.6.1.1
   2-Oxoglutarate + L-Tyrosine <-> L-Glutamate + p-hydroxyphenylpyruvate  (cytosol)
   Genes: NC_011144_1_1853966_1852809 or NC_011144_1_2597668_2598834
   KEGG R00734; MetaNetX MNXR105000

4. L-Cysteine:2-oxoglutarate aminotransferase, EC 2.6.1.1
   2-Oxoglutarate + L-Cysteine <-> L-Glutamate + Mercaptopyruvate  (cytosol)
   Genes: NC_011144_1_2597668_2598834
   KEGG R00895, R00896; MetaNetX MNXR96990

5. L-Cysteate:2-oxoglutarate aminotransferase, EC 2.6.1.1
   2-Oxoglutarate + L-Cysteate <-> L-Glutamate + 3-Sulfopyruvate  (cytosol)
   Genes: NC_011144_1_2597668_2598834
   KEGG R02433; MetaNetX MNXR95161

6. 3-Sulfino-L-alanine:2-oxoglutarate aminotransferase, EC 2.6.1.1
   2-Oxoglutarate + 3-Sulfinoalanine <-> L-Glutamate + 3-Sulfinopyruvate  (cytosol)
   Genes: NC_011144_1_2597668_2598834
   KEGG R02619; MetaNetX MNXR107620

7. L-erythro-4-Hydroxyglutamate:2-oxoglutarate aminotransferase, EC 2.6.1.1
   2-Oxoglutarate + (2S,4R)-2-amino-4-hydroxypentanedioate <-> L-Glutamate + (2R)-2-hydroxy-4-oxopentanedioate  (cytosol)
   Genes: NC_011144_1_2597668_2598834

Genes: NC_011144_1_2597668_2598834, NC_011144_1_1853966_1852809

Subsystem: L-aspartate biosynthesis